One subsystem of Bacteroides sp. 3_1_33FAA (cgj-tang/MAMBO_MCMC_run), a genome-scale metabolic model of Bacteroides sp.: 9 reactions and 11 genes.
The model file names no subsystems; reactions are grouped by the subsystem or pathway that their identifiers have in BiGG, VMH, KEGG or MetaCyc, so a group may be only a fragment of its pathway.

reaction | equation | compartment | EC | gene rule | PMID
Endotoxin Synthesis (lauroyl transferase) | Dodecanoyl-ACP (n-C12:0ACP) + KDO(2)-lipid IV(A) -> acyl carrier protein + KDO(2)-lipid IV(A) with laurate | cytosol | 2.3.1.- | 0000000.0.peg.2034 | -
UDP-N-acetylglucosamine acyltransferase | (R)-3-Hydroxytetradecanoyl-[acyl-carrier protein] + UDP-N-acetyl-alpha-D-glucosamine(2-) <-> acyl carrier protein + UDP-3-O-(3-hydroxytetradecanoyl)-N-acetylglucosamine | cytosol | 2.3.1.129 | 0000000.0.peg.1201 or 0000000.0.peg.3173 | -
3-deoxy-manno-octulosonate-8-phosphatase | H2O + 3-Deoxy-D-manno-octulosonate 8-phosphate -> 3-Deoxy-D-manno-2-octulosonate + phosphate | cytosol | 3.1.3.45 | 0000000.0.peg.632 | -
3-deoxy-manno-octulosonate cytidylyltransferase | CTP + 3-Deoxy-D-manno-2-octulosonate -> CMP-3-deoxy-D-manno-octulosonate + Diphosphate | cytosol | 2.7.7.38 | 0000000.0.peg.1598 or 0000000.0.peg.2759 | -
3-deoxy-D-manno-octulosonic acid transferase | CMP-3-deoxy-D-manno-octulosonate + 2,3,23-Tetrakis(beta-hydroxymyristoyl)-D-glucosaminyl-1,6-beta-D-glucosamine 1,4-bisphosphate -> CMP + H+ + KDO-lipid IV(A) | cytosol | 2.4.99.12 | 0000000.0.peg.4455 | -
UDP-3-O-(3-hydroxymyristoyl)glucosamine acyltransferase | (R)-3-Hydroxytetradecanoyl-[acyl-carrier protein] + UDP-3-O-(3-hydroxytetradecanoyl)-D-glucosamine -> acyl carrier protein + H+ + UDP-2,3-bis(3-hydroxytetradecanoyl)glucosamine | cytosol | 2.3.1.191 | 0000000.0.peg.1199 | -
Lipid A disaccaride synthase | 2,3-Bis(3-hydroxytetradecanoyl)-beta-D-glucosaminyl 1-phosphate + UDP-2,3-bis(3-hydroxytetradecanoyl)glucosamine -> H+ + Lipid A Disaccharide + UDP | cytosol | 2.4.1.182 | 0000000.0.peg.3978 | -
Tetraacyldisaccharide 4kinase | ATP + Lipid A Disaccharide -> ADP + H+ + 2,3,23-Tetrakis(beta-hydroxymyristoyl)-D-glucosaminyl-1,6-beta-D-glucosamine 1,4-bisphosphate | cytosol | 2.7.1.130 | 0000000.0.peg.4407 | -
UDP-sugar hydrolase | H2O + UDP-2,3-bis(3-hydroxytetradecanoyl)glucosamine -> 2 H+ + 2,3-Bis(3-hydroxytetradecanoyl)-beta-D-glucosaminyl 1-phosphate + UMP | cytosol | 3.6.1.45 | 0000000.0.peg.3660 | -

Genes: 0000000.0.peg.2034, 0000000.0.peg.1598, 0000000.0.peg.2759, 0000000.0.peg.632, 0000000.0.peg.3978, 0000000.0.peg.4455, 0000000.0.peg.4407, 0000000.0.peg.1199, 0000000.0.peg.1201, 0000000.0.peg.3173, 0000000.0.peg.3660

Subsystem: Lipopolysaccharide Biosynthesis / Recycling